Nicotinate and nicotinamide metabolism in Yarrowia lipolytica CLIB122
Subsystem of blankName (JBiaggi/GECKO), a genome-scale metabolic model of Yarrowia lipolytica CLIB122. It holds 19 reactions and 15 genes.

1. NAD kinase
   NAD + ATP -> H+_p+1 + NADP(+) + ADP  (cytoplasm)
   Genes: YALI0E23991g or YALI0E27874g

2. NAPRtase
   H+_p+1 + PRPP + nicotinate -> diphosphate + nicotinate D-ribonucleotide  (cytoplasm)
   Genes: YALI0B00220g

3. nicotinate-nucleotide adenylyltransferase
   H+_p+1 + ATP + nicotinate D-ribonucleotide -> diphosphate + deamido-NAD(+)  (cytoplasm)
   Genes: YALI0E25652g

4. NAD synthase
   H2O + L-glutamine + ATP + deamido-NAD(+) -> H+_p+1 + L-glutamate + AMP + NAD + diphosphate  (cytoplasm)
   Genes: YALI0A20108g

5. nicotinamide-nucleotide adenylyltransferase
   H+_p+1 + ATP + NMN -> NAD + diphosphate  (cytoplasm)
   Genes: YALI0E25652g

6. nicotinate-nucleotide diphosphorylase (carboxylating)
   2 H+_p+1 + PRPP + quinolinate -> CO2 + diphosphate + nicotinate D-ribonucleotide  (cytoplasm)
   Genes: YALI0E07073g

7. nucleotidase (nicotinate D-ribonucleotide)
   H2O + nicotinate D-ribonucleotide -> phosphate + nicotinate D-ribonucleoside  (cytoplasm)
   Genes: YALI0A08217g or YALI0C19866g

8. purine-nucleoside phosphorylase (nicotinate)
   phosphate + nicotinate D-ribonucleoside <-> H+_p+1 + nicotinate + alpha-D-ribose 1-phosphate  (cytoplasm)

9. nicotinate riboside kinase
   ATP + nicotinate D-ribonucleoside -> H+_p+1 + ADP + nicotinate D-ribonucleotide  (cytoplasm)
   Genes: YALI0A08217g or YALI0C19866g

10. NAD kinase
   NAD + ATP -> H+_p+1 + NADP(+) + ADP  (mitochondrion)
   Genes: YALI0E23991g or YALI0E27874g or YALI0E17963g

11. NAPRtase
   H+_p+1 + nicotinate + PRPP -> diphosphate + nicotinic acid D-ribonucleotide  (mitochondrion)
   Genes: YALI0B00220g

12. nicotinate-nucleotide diphosphorylase (carboxylating)
   2 H+_p+1 + PRPP + quinolinate -> CO2 + diphosphate + nicotinic acid D-ribonucleotide  (mitochondrion)
   Genes: YALI0E07073g

13. NADH kinase
   NADH + ATP -> H+_p+1 + NADPH + ADP  (cytoplasm)
   Genes: YALI0E23991g or YALI0E27874g

14. NADH kinase mitochondrial
   NADH + ATP -> H+_p+1 + NADPH + ADP  (mitochondrion)
   Genes: YALI0E23991g or YALI0E27874g or YALI0E17963g

15. nicotinamidase
   H2O + nicotinamide -> ammonium + nicotinate  (cytoplasm)
   Genes: YALI0A21153g

16. nicotinamide N-methyltransferase
   S-adenosyl-L-methionine + nicotinamide -> S-adenosyl-L-homocysteine + 1-methylnicotinamide  (cytoplasm)
   Genes: YALI0A09636g

17. purine-nucleoside phosphorylase
   phosphate + nicotinamide ribose -> H+_p+1 + nicotinamide + alpha-D-ribose 1-phosphate  (cytoplasm)
   Genes: YALI0F03597g and YALI0F30129g and YALI0B13420g

18. ribosylnicotinamide kinase
   ATP + nicotinamide ribose -> H+_p+1 + ADP + NMN  (cytoplasm)
   Genes: YALI0B14729g

19. nucleotidase (NMN)
   H2O + NMN -> phosphate + nicotinamide ribose  (cytoplasm)
   Genes: YALI0F30129g